Vitamin A metabolism in Escherichia coli KTE184
Subsystem of AGORA2 Escherichia coli KTE184, a genome-scale metabolic model of Escherichia coli KTE184, version 2.01. It holds 6 reactions and 13 genes.

1. Retinol Dehydrogenase (All-Trans) (RDH1), EC 1.1.1.1, 1.1.1.105
   NAD+ + All-trans-Retinol <=> H+ + NADH + All-trans-Retinal  (cytosol)
   Genes: WP_000855625.1 or A13E_RS19415 or A13E_RS15065 or A13E_RS20890 or A13E_RS10505 or A13E_RS09495 or WP_001593906.1 or A13E_RS17460 or WP_000737352.1

2. Retinal Dehydrogenase (RADH), EC 1.2.1.36
   H2O + NAD+ + All-trans-Retinal => 2 H+ + NADH + all-trans-retinoate  (cytosol)
   Genes: A13E_RS09925

3. Retinol Isomerase (11-Cis) (RETI1), EC 5.2.1.7
   All-trans-Retinol <=> 11-cis-retinol  (cytosol)
   Genes: WP_001216325.1

4. Long-Chain-Alcohol O-Fatty-Acyltransferase (HMR_6671), EC 2.3.1.75, 2.3.1.76, 2.3.1.135
   Palmitoyl-CoA (n-C16:0CoA) + 11-cis-retinol <=> 11-Cis-Retinyl-Palmitate + CoA  (cytosol)
   Genes: A13E_RS05205 or WP_000086722.1

5. Acyl-CoA:retinol O-acyltransferase (RTNLAT)
   Acyl coenzyme A + All-trans-Retinol <=> Retinyl Ester + CoA + H+  (cytosol)
   Genes: A13E_RS05205 or WP_000086722.1

6. retinal:NAD+ oxidoreductase (RTNLOR)
   9-cis-Retinal + H2O + NAD+ <=> 9-cis-retinoate + 2 H+ + NADH  (cytosol)
   Genes: A13E_RS09925

Genes: A13E_RS05205, WP_000086722.1, A13E_RS09925, WP_000855625.1, A13E_RS19415, A13E_RS15065, A13E_RS20890, A13E_RS10505, A13E_RS09495, WP_001593906.1, A13E_RS17460, WP_000737352.1, WP_001216325.1